Nucleotide metabolism - Eutrema salsugineum (saltwater cress)
KEGG pathway eus01232
Organism: Eutrema salsugineum (saltwater cress) (Eukaryotes > Plants > Eudicots > Mustard family)
Derived from the reference map by orthology, which does not show that the pathway is active here.
Class: Pathway map

[Deoxyribonucleotide biosynthesis, ADP/GDP/CDP/UDP => dATP/dGTP/dCTP/dUTP (module M00053, complete in this genome)]
Step 1: ADP => dADP. dADP + Thioredoxin disulfide + H2O <=> Thioredoxin + ADP (R02017, EC 1.17.4.1). Catalysed by ribonucleoside-diphosphate reductase subunit M1: EUTSA_v10000480mg, EUTSA_v10024430mg, EUTSA_v10027643mg; ribonucleoside-diphosphate reductase subunit M2: EUTSA_v10004569mg, EUTSA_v10021074mg.
Step 2: dADP <=> dATP. ATP + dADP <=> ADP + dATP (R01137, EC 2.7.4.6). Catalysed by nucleoside-diphosphate kinase: EUTSA_v10004851mg, EUTSA_v10009021mg, EUTSA_v10028863mg, EUTSA_v10029044mg.
Step 3: New starting compound: GDP => dGDP. dGDP + Thioredoxin disulfide + H2O <=> GDP + Thioredoxin (R02019, EC 1.17.4.1). Catalysed by ribonucleoside-diphosphate reductase subunit M1: EUTSA_v10000480mg, EUTSA_v10024430mg, EUTSA_v10027643mg; ribonucleoside-diphosphate reductase subunit M2: EUTSA_v10004569mg, EUTSA_v10021074mg.
Step 4: dGDP <=> dGTP. ATP + dGDP <=> ADP + dGTP (R01857, EC 2.7.4.6). Catalysed by nucleoside-diphosphate kinase: EUTSA_v10004851mg, EUTSA_v10009021mg, EUTSA_v10028863mg, EUTSA_v10029044mg.
Step 5: New starting compound: CDP => dCDP. dCDP + Thioredoxin disulfide + H2O <=> Thioredoxin + CDP (R02024, EC 1.17.4.1). Catalysed by ribonucleoside-diphosphate reductase subunit M1: EUTSA_v10000480mg, EUTSA_v10024430mg, EUTSA_v10027643mg; ribonucleoside-diphosphate reductase subunit M2: EUTSA_v10004569mg, EUTSA_v10021074mg.
Step 6: dCDP <=> dCTP. ATP + dCDP <=> ADP + dCTP (R02326, EC 2.7.4.6). Catalysed by nucleoside-diphosphate kinase: EUTSA_v10004851mg, EUTSA_v10009021mg, EUTSA_v10028863mg, EUTSA_v10029044mg.
Step 7: New starting compound: UDP <=> dUDP. dUDP + Thioredoxin disulfide + H2O <=> Thioredoxin + UDP (R02018, EC 1.17.4.1). Catalysed by ribonucleoside-diphosphate reductase subunit M1: EUTSA_v10000480mg, EUTSA_v10024430mg, EUTSA_v10027643mg; ribonucleoside-diphosphate reductase subunit M2: EUTSA_v10004569mg, EUTSA_v10021074mg.
Step 8: dUDP <=> dUTP. ATP + dUDP <=> ADP + dUTP (R02331, EC 2.7.4.6). Catalysed by nucleoside-diphosphate kinase: EUTSA_v10004851mg, EUTSA_v10009021mg, EUTSA_v10028863mg, EUTSA_v10029044mg.

[Pyrimidine deoxyribonucleotide biosynthesis, UDP => dTTP (module M00938, complete in this genome)]
Step 1: UDP <=> dUDP. Reaction R02018 (EUTSA_v10000480mg, EUTSA_v10024430mg, EUTSA_v10027643mg, EUTSA_v10004569mg, EUTSA_v10021074mg), as in step 7 of module M00053.
Step 2: dUDP <=> dUTP. Reaction R02331 (EUTSA_v10004851mg, EUTSA_v10009021mg, EUTSA_v10028863mg, EUTSA_v10029044mg), as in step 8 of module M00053.
Step 3: dUTP => dUMP. dUTP + H2O <=> dUMP + Diphosphate (R02100, EC 3.6.1.23). Catalysed by dUTP diphosphatase: EUTSA_v10011147mg.
Step 4: dUMP => dTMP. dUMP + 5,10-Methylenetetrahydrofolate <=> Dihydrofolate + dTMP (R02101, EC 2.1.1.45). Catalysed by dihydrofolate reductase / thymidylate synthase: EUTSA_v10000156mg, EUTSA_v10022646mg, EUTSA_v10024973mg.
Step 5: dTMP => dTDP. ATP + dTMP <=> ADP + dTDP (R02094, EC 2.7.4.9). Catalysed by dTMP kinase: EUTSA_v10014606mg.
Step 6: dTDP <=> dTTP. ATP + dTDP <=> ADP + dTTP (R02093, EC 2.7.4.6). Catalysed by nucleoside-diphosphate kinase: EUTSA_v10004851mg, EUTSA_v10009021mg, EUTSA_v10028863mg, EUTSA_v10029044mg.

[Guanine ribonucleotide biosynthesis, IMP => GDP,GTP (module M00050, complete in this genome)]
Step 1: IMP => Xanthosine 5'-phosphate. IMP + NAD+ + H2O <=> Xanthosine 5'-phosphate + NADH + H+ (R01130, EC 1.1.1.205). Catalysed by IMP dehydrogenase: EUTSA_v10007432mg, EUTSA_v10018438mg.
Step 2: Xanthosine 5'-phosphate => GMP. ATP + Xanthosine 5'-phosphate + Ammonia <=> AMP + Diphosphate + GMP (R01230, EC 6.3.5.2). Catalysed by GMP synthase (glutamine-hydrolysing): EUTSA_v10023408mg. Alternatively: ATP + Xanthosine 5'-phosphate + L-Glutamine + H2O <=> AMP + Diphosphate + GMP + L-Glutamate (R01231, EC 6.3.5.2). Catalysed by GMP synthase (glutamine-hydrolysing): EUTSA_v10023408mg.
Step 3: GMP <=> GDP. ATP + GMP <=> ADP + GDP (R00332, EC 2.7.4.8). Catalysed by guanylate kinase: EUTSA_v10006029mg, EUTSA_v10016095mg, EUTSA_v10016777mg, EUTSA_v10021285mg.
Step 4: GDP <=> GTP. ATP + GDP <=> ADP + GTP (R00330, EC 2.7.4.6). Catalysed by nucleoside-diphosphate kinase: EUTSA_v10004851mg, EUTSA_v10009021mg, EUTSA_v10028863mg, EUTSA_v10029044mg.

[Pyrimidine ribonucleotide biosynthesis, UMP => UDP/UTP,CDP/CTP (module M00052, complete in this genome)]
Step 1: UMP <=> UDP. ATP + UMP <=> ADP + UDP (R00158, EC 2.7.4.14, 2.7.4.22). Catalysed by uridylate kinase: EUTSA_v10021101mg; UMP-CMP kinase: EUTSA_v10004904mg, EUTSA_v10006205mg, EUTSA_v10026032mg.
Step 2: UDP <=> UTP. ATP + UDP <=> ADP + UTP (R00156, EC 2.7.4.6). Catalysed by nucleoside-diphosphate kinase: EUTSA_v10004851mg, EUTSA_v10009021mg, EUTSA_v10028863mg, EUTSA_v10029044mg.
Step 3: UTP => CTP. ATP + UTP + Ammonia <=> ADP + Orthophosphate + CTP (R00571, EC 6.3.4.2). Catalysed by CTP synthase: EUTSA_v10007135mg, EUTSA_v10016409mg, EUTSA_v10020355mg, EUTSA_v10024728mg, EUTSA_v10028554mg. Alternatively: ATP + UTP + L-Glutamine + H2O <=> ADP + Orthophosphate + CTP + L-Glutamate (R00573, EC 6.3.4.2). Catalysed by CTP synthase: EUTSA_v10007135mg, EUTSA_v10016409mg, EUTSA_v10020355mg, EUTSA_v10024728mg, EUTSA_v10028554mg.
Step 4: CTP <=> CDP. ATP + CDP <=> ADP + CTP (R00570, EC 2.7.4.6). Catalysed by nucleoside-diphosphate kinase: EUTSA_v10004851mg, EUTSA_v10009021mg, EUTSA_v10028863mg, EUTSA_v10029044mg.

[Adenine ribonucleotide biosynthesis, IMP => ADP,ATP (module M00049, complete in this genome)]
Step 1: IMP => N6-(1,2-Dicarboxyethyl)-AMP. GTP + IMP + L-Aspartate <=> GDP + Orthophosphate + N6-(1,2-Dicarboxyethyl)-AMP (R01135, EC 6.3.4.4). Catalysed by adenylosuccinate synthase: EUTSA_v10005919mg.
Step 2: N6-(1,2-Dicarboxyethyl)-AMP => AMP. N6-(1,2-Dicarboxyethyl)-AMP <=> Fumarate + AMP (R01083, EC 4.3.2.2). Catalysed by adenylosuccinate lyase: EUTSA_v10025077mg.
Step 3: AMP <=> ADP. ATP + AMP <=> 2 ADP (R00127, EC 2.7.4.3). Catalysed by adenylate kinase: EUTSA_v10003444mg, EUTSA_v10004711mg, EUTSA_v10004716mg, EUTSA_v10004838mg, EUTSA_v10014224mg, EUTSA_v10016987mg, EUTSA_v10017031mg, EUTSA_v10021323mg; adenylate kinase: EUTSA_v10014819mg.
Step 4: ADP <=> ATP. ATP + NDP <=> ADP + Nucleoside triphosphate (R00331, EC 2.7.4.6). Catalysed by nucleoside-diphosphate kinase: EUTSA_v10004851mg, EUTSA_v10009021mg, EUTSA_v10028863mg, EUTSA_v10029044mg.

[Adenine ribonucleotide degradation, AMP => Urate (module M00958, partly present)]
Step 1: AMP => IMP. AMP + H2O <=> IMP + Ammonia (R00181, EC 3.5.4.6). Catalysed by AMP deaminase: EUTSA_v10016246mg.
Step 2: IMP => Inosine. IMP + H2O <=> Inosine + Orthophosphate (R01126, EC 3.1.3.5). Catalysed by 5'/3'-nucleotidase: EUTSA_v10018692mg, EUTSA_v10025783mg.
Step 3: From the substrate of step 1: AMP => Adenosine. AMP + H2O <=> Adenosine + Orthophosphate (R00183, EC 3.1.3.5). Catalysed by 5'/3'-nucleotidase: EUTSA_v10018692mg, EUTSA_v10025783mg.
Step 4: Adenosine => Inosine. Reaction R01560. No gene is listed for this step.
Step 5: Inosine <=> Hypoxanthine. Reaction R01863. No gene is listed for this step.
Step 6: Hypoxanthine => Xanthine. Hypoxanthine + NAD+ + H2O <=> Xanthine + NADH + H+ (R01768, EC 1.17.1.4). Catalysed by xanthine dehydrogenase/oxidase: EUTSA_v10024224mg. Alternatively: Hypoxanthine + Oxygen + H2O <=> Xanthine + Hydrogen peroxide (R01769, EC 1.17.3.2). Catalysed by xanthine dehydrogenase/oxidase: EUTSA_v10024224mg.
Step 7: Xanthine => Urate. Xanthine + NAD+ + H2O <=> Urate + NADH + H+ (R02103, EC 1.17.1.4). Catalysed by xanthine dehydrogenase/oxidase: EUTSA_v10024224mg. Alternatively: Xanthine + H2O + Oxygen <=> Urate + Hydrogen peroxide (R02107, EC 1.17.3.2). Catalysed by xanthine dehydrogenase/oxidase: EUTSA_v10024224mg.

[Further reactions]
- GMP => Guanosine. GMP + H2O <=> Guanosine + Orthophosphate (R01227, EC 3.1.3.5). Catalysed by 5'/3'-nucleotidase: EUTSA_v10018692mg, EUTSA_v10025783mg.
- ADP => AMP. ADP + H2O <=> AMP + Orthophosphate (R00122, EC 3.6.1.5). Catalysed by apyrase: EUTSA_v10003943mg, EUTSA_v10007159mg, EUTSA_v10007501mg, EUTSA_v10007616mg, EUTSA_v10007743mg, EUTSA_v10009320mg; apyrase: EUTSA_v10013440mg, EUTSA_v10020649mg.
- Adenine <=> AMP. AMP + Diphosphate <=> Adenine + 5-Phospho-alpha-D-ribose 1-diphosphate (R00190, EC 2.4.2.7). Catalysed by adenine phosphoribosyltransferase: EUTSA_v10008627mg, EUTSA_v10014752mg, EUTSA_v10019519mg, EUTSA_v10026345mg.
- Hypoxanthine => IMP. IMP + Diphosphate <=> Hypoxanthine + 5-Phospho-alpha-D-ribose 1-diphosphate (R01132, EC 2.4.2.8). Catalysed by hypoxanthine phosphoribosyltransferase: EUTSA_v10019190mg.
- GDP => GMP. GDP + H2O <=> GMP + Orthophosphate (R00328, EC 3.6.1.5). Catalysed by apyrase: EUTSA_v10003943mg, EUTSA_v10007159mg, EUTSA_v10007501mg, EUTSA_v10007616mg, EUTSA_v10007743mg, EUTSA_v10009320mg; apyrase: EUTSA_v10013440mg, EUTSA_v10020649mg.
- dGMP => Deoxyguanosine. dGMP + H2O <=> Deoxyguanosine + Orthophosphate (R01968, EC 3.1.3.5, 3.1.3.89). Catalysed by 5'/3'-nucleotidase: EUTSA_v10018692mg, EUTSA_v10025783mg; 5'-deoxynucleotidase: EUTSA_v10000291mg, EUTSA_v10008520mg.
- Guanine => GMP. GMP + Diphosphate <=> Guanine + 5-Phospho-alpha-D-ribose 1-diphosphate (R01229, EC 2.4.2.8). Catalysed by hypoxanthine phosphoribosyltransferase: EUTSA_v10019190mg.
- dGMP <=> dGDP. ATP + dGMP <=> ADP + dGDP (R02090, EC 2.7.4.8). Catalysed by guanylate kinase: EUTSA_v10006029mg, EUTSA_v10016095mg, EUTSA_v10016777mg, EUTSA_v10021285mg.
- CDP => CMP. CDP + H2O <=> CMP + Orthophosphate (R00514, EC 3.6.1.5). Catalysed by apyrase: EUTSA_v10003943mg, EUTSA_v10007159mg, EUTSA_v10007501mg, EUTSA_v10007616mg, EUTSA_v10007743mg, EUTSA_v10009320mg; apyrase: EUTSA_v10013440mg, EUTSA_v10020649mg.
- Uracil => UMP. UMP + Diphosphate <=> Uracil + 5-Phospho-alpha-D-ribose 1-diphosphate (R00966, EC 2.4.2.9). Catalysed by uracil phosphoribosyltransferase: EUTSA_v10010595mg.
- UMP => Uridine. UMP + H2O <=> Uridine + Orthophosphate (R00963, EC 3.1.3.5). Catalysed by 5'/3'-nucleotidase: EUTSA_v10018692mg, EUTSA_v10025783mg.
- Uridine => UMP. ATP + Uridine <=> ADP + UMP (R00964, EC 2.7.1.48). Catalysed by uridine kinase: EUTSA_v10004106mg, EUTSA_v10005624mg, EUTSA_v10006992mg, EUTSA_v10011455mg, EUTSA_v10013448mg, EUTSA_v10015773mg, EUTSA_v10018256mg, EUTSA_v10025112mg, EUTSA_v10027737mg.
- Uridine => UMP. GTP + Uridine <=> GDP + UMP (R00968, EC 2.7.1.48). Catalysed by uridine kinase: EUTSA_v10004106mg, EUTSA_v10005624mg, EUTSA_v10006992mg, EUTSA_v10011455mg, EUTSA_v10013448mg, EUTSA_v10015773mg, EUTSA_v10018256mg, EUTSA_v10025112mg, EUTSA_v10027737mg.
- Uridine => Uracil. Uridine + H2O <=> Uracil + D-Ribose (R01080, EC 3.2.2.3). Catalysed by uridine nucleosidase: EUTSA_v10008223mg, EUTSA_v10016893mg.
- CMP => Cytidine. CMP + H2O <=> Cytidine + Orthophosphate (R00511, EC 3.1.3.5, 3.1.3.91). Catalysed by 5'/3'-nucleotidase: EUTSA_v10018692mg, EUTSA_v10025783mg; 7-methylguanosine nucleotidase: EUTSA_v10016992mg.
- Cytidine => CMP. ATP + Cytidine <=> ADP + CMP (R00513, EC 2.7.1.48). Catalysed by uridine kinase: EUTSA_v10004106mg, EUTSA_v10005624mg, EUTSA_v10006992mg, EUTSA_v10011455mg, EUTSA_v10013448mg, EUTSA_v10015773mg, EUTSA_v10018256mg, EUTSA_v10025112mg, EUTSA_v10027737mg.
- CMP <=> CDP. ATP + CMP <=> ADP + CDP (R00512, EC 2.7.4.14). Catalysed by UMP-CMP kinase: EUTSA_v10004904mg, EUTSA_v10006205mg, EUTSA_v10026032mg.
- Cytidine => CMP. GTP + Cytidine <=> GDP + CMP (R00517, EC 2.7.1.48). Catalysed by uridine kinase: EUTSA_v10004106mg, EUTSA_v10005624mg, EUTSA_v10006992mg, EUTSA_v10011455mg, EUTSA_v10013448mg, EUTSA_v10015773mg, EUTSA_v10018256mg, EUTSA_v10025112mg, EUTSA_v10027737mg.
- Cytidine => Uridine. Cytidine + H2O <=> Uridine + Ammonia (R01878, EC 3.5.4.5). Catalysed by cytidine deaminase: EUTSA_v100020580m, EUTSA_v10023108mg, EUTSA_v10026995mg.
- dCTP => dCMP. dCTP + H2O <=> dCMP + Diphosphate (R01668, EC 3.6.1.12). Catalysed by dCTP diphosphatase: EUTSA_v10002718mg.
- dCMP => dUMP. dCMP + H2O <=> dUMP + Ammonia (R01663, EC 3.5.4.12). Catalysed by dCMP deaminase: EUTSA_v10010696mg.
- dUMP => dUDP. ATP + dUMP <=> ADP + dUDP (R02098, EC 2.7.4.9). Catalysed by dTMP kinase: EUTSA_v10014606mg.
- dUMP => Deoxyuridine. dUMP + H2O <=> Deoxyuridine + Orthophosphate (R02102, EC 3.1.3.5, 3.1.3.89). Catalysed by 5'/3'-nucleotidase: EUTSA_v10018692mg, EUTSA_v10025783mg; 5'-deoxynucleotidase: EUTSA_v10000291mg, EUTSA_v10008520mg.
- Deoxyuridine => dUMP. ATP + Deoxyuridine <=> ADP + dUMP (R02099, EC 2.7.1.21). Catalysed by thymidine kinase: EUTSA_v10004737mg, EUTSA_v10021422mg.
- dCMP => Deoxycytidine. dCMP + H2O <=> Deoxycytidine + Orthophosphate (R01664, EC 3.1.3.5, 3.1.3.89). Catalysed by 5'/3'-nucleotidase: EUTSA_v10018692mg, EUTSA_v10025783mg; 5'-deoxynucleotidase: EUTSA_v10000291mg, EUTSA_v10008520mg.
- dCMP <=> dCDP. ATP + dCMP <=> ADP + dCDP (R01665, EC 2.7.4.14). Catalysed by UMP-CMP kinase: EUTSA_v10004904mg, EUTSA_v10006205mg, EUTSA_v10026032mg.
- Deoxycytidine => Deoxyuridine. Deoxycytidine + H2O <=> Deoxyuridine + Ammonia (R02485, EC 3.5.4.5). Catalysed by cytidine deaminase: EUTSA_v100020580m, EUTSA_v10023108mg, EUTSA_v10026995mg.
- dTMP => Thymidine. dTMP + H2O <=> Thymidine + Orthophosphate (R01569, EC 3.1.3.5, 3.1.3.89). Catalysed by 5'/3'-nucleotidase: EUTSA_v10018692mg, EUTSA_v10025783mg; 5'-deoxynucleotidase: EUTSA_v10000291mg, EUTSA_v10008520mg.
- Thymidine => dTMP. ATP + Thymidine <=> ADP + dTMP (R01567, EC 2.7.1.21). Catalysed by thymidine kinase: EUTSA_v10004737mg, EUTSA_v10021422mg.
- dTDP => dTMP. dTDP + H2O <=> dTMP + Orthophosphate (R02092, EC 3.6.1.5). Catalysed by apyrase: EUTSA_v10003943mg, EUTSA_v10007159mg, EUTSA_v10007501mg, EUTSA_v10007616mg, EUTSA_v10007743mg, EUTSA_v10009320mg; apyrase: EUTSA_v10013440mg, EUTSA_v10020649mg.
- dTTP => dTDP. dTTP + H2O <=> dTDP + Orthophosphate (R02095, EC 3.6.1.5). Catalysed by apyrase: EUTSA_v10003943mg, EUTSA_v10007159mg, EUTSA_v10007501mg, EUTSA_v10007616mg, EUTSA_v10007743mg, EUTSA_v10009320mg; apyrase: EUTSA_v10013440mg, EUTSA_v10020649mg.
- dTTP => dTMP. dTTP + H2O <=> dTMP + Diphosphate (R11323, EC 3.6.1.9). Catalysed by ectonucleotide pyrophosphatase/phosphodiesterase family member 1/3: EUTSA_v10024984mg.
- Adenosine <=> AMP. ATP + Adenosine <=> ADP + AMP (R00185, EC 2.7.1.20). Catalysed by adenosine kinase: EUTSA_v10014008mg, EUTSA_v10021067mg.
- Xanthine => Xanthosine 5'-phosphate. Xanthosine 5'-phosphate + Diphosphate <=> Xanthine + 5-Phospho-alpha-D-ribose 1-diphosphate (R02142, EC 2.4.2.8). Catalysed by hypoxanthine phosphoribosyltransferase: EUTSA_v10019190mg.
- Xanthosine 5'-phosphate => Xanthosine. Xanthosine 5'-phosphate + H2O <=> Xanthosine + Orthophosphate (R02719, EC 3.1.3.5). Catalysed by 5'/3'-nucleotidase: EUTSA_v10018692mg, EUTSA_v10025783mg.
- ATP => ADP. ATP + H2O <=> ADP + Orthophosphate (R00086, EC 3.6.1.5). Catalysed by apyrase: EUTSA_v10003943mg, EUTSA_v10007159mg, EUTSA_v10007501mg, EUTSA_v10007616mg, EUTSA_v10007743mg, EUTSA_v10009320mg; apyrase: EUTSA_v10013440mg, EUTSA_v10020649mg.
- ATP => AMP. ATP + H2O <=> AMP + Diphosphate (R00087, EC 3.6.1.9). Catalysed by ectonucleotide pyrophosphatase/phosphodiesterase family member 1/3: EUTSA_v10024984mg.
- GTP => GDP. GTP + H2O <=> GDP + Orthophosphate (R00335, EC 3.6.1.5). Catalysed by apyrase: EUTSA_v10003943mg, EUTSA_v10007159mg, EUTSA_v10007501mg, EUTSA_v10007616mg, EUTSA_v10007743mg, EUTSA_v10009320mg; apyrase: EUTSA_v10013440mg, EUTSA_v10020649mg.
- GTP => GMP. GTP + H2O <=> GMP + Diphosphate (R00426, EC 3.6.1.9). Catalysed by ectonucleotide pyrophosphatase/phosphodiesterase family member 1/3: EUTSA_v10024984mg.
- UTP => UDP. UTP + H2O <=> UDP + Orthophosphate (R00159, EC 3.6.1.5). Catalysed by apyrase: EUTSA_v10003943mg, EUTSA_v10007159mg, EUTSA_v10007501mg, EUTSA_v10007616mg, EUTSA_v10007743mg, EUTSA_v10009320mg; apyrase: EUTSA_v10013440mg, EUTSA_v10020649mg.
- UTP => UMP. UTP + H2O <=> UMP + Diphosphate (R00662, EC 3.6.1.9). Catalysed by ectonucleotide pyrophosphatase/phosphodiesterase family member 1/3: EUTSA_v10024984mg.
- CTP => CMP. CTP + H2O <=> CMP + Diphosphate (R00515, EC 3.6.1.9). Catalysed by ectonucleotide pyrophosphatase/phosphodiesterase family member 1/3: EUTSA_v10024984mg.
- CTP => CDP. CTP + H2O <=> CDP + Orthophosphate (R00569, EC 3.6.1.5). Catalysed by apyrase: EUTSA_v10003943mg, EUTSA_v10007159mg, EUTSA_v10007501mg, EUTSA_v10007616mg, EUTSA_v10007743mg, EUTSA_v10009320mg; apyrase: EUTSA_v10013440mg, EUTSA_v10020649mg.
- XTP => Xanthosine 5'-phosphate. XTP + H2O <=> Xanthosine 5'-phosphate + Diphosphate (R02720, EC 3.6.1.66). Catalysed by XTP/dITP diphosphohydrolase: EUTSA_v10026260mg.
- dIDP <=> dITP. ATP + dIDP <=> ADP + dITP (R03530, EC 2.7.4.6). Catalysed by nucleoside-diphosphate kinase: EUTSA_v10004851mg, EUTSA_v10009021mg, EUTSA_v10028863mg, EUTSA_v10029044mg.
- dITP => 2'-Deoxyinosine 5'-phosphate. dITP + H2O <=> 2'-Deoxyinosine 5'-phosphate + Diphosphate (R03531, EC 3.6.1.66). Catalysed by XTP/dITP diphosphohydrolase: EUTSA_v10026260mg.
- 2'-Deoxyinosine 5'-phosphate => Deoxyinosine. 2'-Deoxyinosine 5'-phosphate + H2O <=> Deoxyinosine + Orthophosphate (R12958, EC 3.1.3.5, 3.1.3.89). Catalysed by 5'/3'-nucleotidase: EUTSA_v10018692mg, EUTSA_v10025783mg; 5'-deoxynucleotidase: EUTSA_v10000291mg, EUTSA_v10008520mg.
- ITP => IDP. ITP + H2O <=> IDP + Orthophosphate (R00719, EC 3.6.1.5). Catalysed by apyrase: EUTSA_v10003943mg, EUTSA_v10007159mg, EUTSA_v10007501mg, EUTSA_v10007616mg, EUTSA_v10007743mg, EUTSA_v10009320mg; apyrase: EUTSA_v10013440mg, EUTSA_v10020649mg.
- IDP <=> ITP. ATP + IDP <=> ADP + ITP (R00722, EC 2.7.4.6). Catalysed by nucleoside-diphosphate kinase: EUTSA_v10004851mg, EUTSA_v10009021mg, EUTSA_v10028863mg, EUTSA_v10029044mg.
- IDP => IMP. IDP + H2O <=> IMP + Orthophosphate (R00961, EC 3.6.1.5). Catalysed by apyrase: EUTSA_v10003943mg, EUTSA_v10007159mg, EUTSA_v10007501mg, EUTSA_v10007616mg, EUTSA_v10007743mg, EUTSA_v10009320mg; apyrase: EUTSA_v10013440mg, EUTSA_v10020649mg.
- dAMP <=> dADP. ATP + dAMP <=> ADP + dADP (R01547, EC 2.7.4.3). Catalysed by adenylate kinase: EUTSA_v10003444mg, EUTSA_v10004711mg, EUTSA_v10004716mg, EUTSA_v10004838mg, EUTSA_v10014224mg, EUTSA_v10016987mg, EUTSA_v10017031mg, EUTSA_v10021323mg; adenylate kinase: EUTSA_v10014819mg.
- dAMP => Deoxyadenosine. dAMP + H2O <=> Deoxyadenosine + Orthophosphate (R02088, EC 3.1.3.5, 3.1.3.89). Catalysed by 5'/3'-nucleotidase: EUTSA_v10018692mg, EUTSA_v10025783mg; 5'-deoxynucleotidase: EUTSA_v10000291mg, EUTSA_v10008520mg.

[Modules complete in this genome]
- Adenine ribonucleotide biosynthesis, IMP => ADP,ATP (M00049)
- Guanine ribonucleotide biosynthesis, IMP => GDP,GTP (M00050)
- Pyrimidine ribonucleotide biosynthesis, UMP => UDP/UTP,CDP/CTP (M00052)
- Deoxyribonucleotide biosynthesis, ADP/GDP/CDP/UDP => dATP/dGTP/dCTP/dUTP (M00053)
- Pyrimidine deoxyribonucleotide biosynthesis, UDP => dTTP (M00938)
